Tyrosine metabolism in Vibrio mediterranei NBRC 15635
Subsystem of EMBL GEMs Vibrio mediterranei NBRC 15635, a genome-scale metabolic model of Vibrio mediterranei NBRC 15635. It holds 6 reactions and 5 genes.
The model file names no subsystems; reactions are grouped by the subsystem or pathway that their identifiers have in BiGG, VMH, KEGG or MetaCyc, so a group may be only a fragment of its pathway.

- 3-(4-Hydroxyphenyl)pyruvate + O2 -> CO2 + Homogentisate in the cytosol. 4 Hydroxyphenylpyruvateoxygen oxidoreductase (EC 1.13.11.27), encoded by WP_062461873.1.
- O2 + Homogentisate -> H+ + 4 Maleylacetoacetate in the cytosol. Homogentisateoxygen 1 2 oxidoreductase  decyclizing (EC 1.13.11.5), encoded by WP_062462013.1.
- 4 Maleylacetoacetate -> 4 Fumarylacetoacetate in the cytosol. Maleylacetoacetate isomerase (EC 5.2.1.2), encoded by WP_062461868.1.
- H2O + 4 Fumarylacetoacetate -> Acetoacetate + Fumarate + H+ in the cytosol. Fumarylacetoacetase (EC 3.7.1.2), no gene assigned.
- 5-Carboxymethyl-2-hydroxymuconate -> 5-Carboxy-2-oxohept-3-enedioate in the cytosol. 5 carboxymethyl 2 hydroxymuconate delta isomerase (EC 5.3.3.10), no gene assigned.
- 2-Hydroxyhepta-2-4-dienedioate <-> 2-Oxohept-3-ene-1,7-dioate in the cytosol. 2-hydroxyhepta-2,4-diene-1,7-dioate isomerase, encoded by WP_062460975.1 or WP_062462916.1.